One subsystem of 1308.0 (lanl/friendlyNets), a genome-scale metabolic model of Streptococcus thermophilus: 3 reactions and 3 genes.
The model file names no subsystems; reactions are grouped by the subsystem or pathway that their identifiers have in BiGG, VMH, KEGG or MetaCyc, so a group may be only a fragment of its pathway.

reaction | equation | compartment | EC | gene rule | PMID
UDP-N-acetylmuramate:L-alanine ligase (ADP-forming) | UDP-MurNAc + ATP + L-Alanine -> UDP-N-acetylmuramoyl-L-alanine + ADP + Phosphate + H+ | cytosol | 6.3.2.8 | QYK21586.1 | -
UDP-N-acetylmuramoyl-L-alanine:D-glutamate ligase(ADP-forming) | D-Glutamate + ATP + UDP-N-acetylmuramoyl-L-alanine -> ADP + Phosphate + H+ + UDP-N-acetylmuramoyl-L-alanyl-D-glutamate | cytosol | 6.3.2.9 | QYK21983.1 | -
glutamate racemase | L-Glutamate <-> D-Glutamate | cytosol | 5.1.1.3 | QYK21597.1 | -

Genes: QYK21586.1, QYK21983.1, QYK21597.1

Subsystem: D-Glutamine and D-glutamate metabolism